blankName (saracardoso/Metabolic_Models): Serotonin and melatonin biosynthesis
Organism: Homo sapiens
13 reactions and 29 genes.

reaction | equation | compartment | EC | gene rule | PMID
MAR04537 | O2 + tetrahydrobiopterin + tryptophan => 4alpha-hydroxytetrahydrobiopterin + 5-hydroxy-L-tryptophan | cytosol | 1.14.16.4 | TPH1 or TPH2 | -
MAR04545 | 5-hydroxy-L-tryptophan + H+ => CO2 + serotonin | cytosol | 4.1.1.28 | DDC | 11513473
MAR04546 | acetyl-CoA + serotonin => CoA + H+ + N-acetyl-serotonin | cytosol | 2.3.1.87 | AANAT | -
MAR04547 | N-acetyl-serotonin + SAM => H+ + melatonin + SAH | cytosol | 2.1.1.4 | ASMT | -
MAR04548 | 6-hydroxymelatonin + H+ <=> hydroxide + melatonin | cytosol | 1.14.14.1 | CYP1B1 or CYP1A1 or CYP1A2 | 12044950
MAR04552 | hydroxide + melatonin => melatonin radical | cytosol | - | - | 12044950 Closed in the default model.
MAR04550 | melatonin + O2 => formyl-N-acetyl-5-methoxykynurenamine | cytosol | 1.13.11.52 | IDO1 or IDO2 | 12044950, 12044950 Closed in the default model.
MAR04558 | H2O + O2 + serotonin => 5-hydroxyindoleacetaldehyde + H+ + H2O2 + NH3 | cytosol | 1.4.3.4 | MAOB or MAOA | - Closed in the default model.
MAR04559 | 5-hydroxyindoleacetaldehyde + H2O + NAD+ => 5-hydroxyindoleacetate + 2 H+ + NADH | cytosol | 1.2.1.3 | ALDH3A2 or ALDH2 or ALDH1B1 or ALDH9A1 or ALDH7A1 | 8155713, 8605195 Closed in the default model.
MAR04560 | 5-hydroxyindoleacetaldehyde + H2O + O2 => 5-hydroxyindoleacetate + H+ + H2O2 | cytosol | 1.2.3.1 | AOX1 | 11569919, 16143537
MAR04561 | 5-hydroxyindoleacetaldehyde + H+ + NADPH <=> 5-hydroxytryptophol + NADP+ | cytosol | 1.1.1.1 | ADHFE1 or ADH6 or ADH1A or ADH7 or ADH1B or ADH5 or ADH4 or ADH1C | 10336614, 10336614, 10336614
MAR04563 | 5-hydroxytryptophol + SAM => 5-methoxytryptophol + H+ + SAH | cytosol | 2.1.1.6 | COMT or LRRC51 or TOMT | 7743212, 11821057
MAR04553 | cyclic-3-hydroxymelatonin + H2O => hydroxide + melatonin radical | cytosol | - | - | 12044950 Closed in the default model.

Genes: TPH1, TPH2, DDC, AANAT, ASMT, CYP1B1, CYP1A1, CYP1A2, IDO1, IDO2, MAOB, MAOA, ALDH3A2, ALDH2, ALDH1B1, ALDH9A1, ALDH7A1, AOX1, ADHFE1, ADH6, ADH1A, ADH7, ADH1B, ADH5, ADH4, ADH1C, COMT, LRRC51, TOMT